ELEG2014-04.16 (ImNotaGit/MTA): flavin biosynthesis (mammalian)
Organism: an organism or community that the file does not name
3 reactions and 3 genes.

- ATP + riboflavin => 2 H+ + ADP + FMN in the cytosol. ATP-dependent riboflavin kinase (EC 2.7.1.26), encoded by R10H10.6. Synonyms: flavokinase
proteins: R10H10.6
citations:
- 2 H+ + ATP + FMN => diphosphate + FAD in the cytosol. FAD synthetase (EC 2.7.7.2), encoded by flad-1. Synonyms: FAD pyrophosphorylase, riboflavin mononucleotide adenylyltransferase, adenosine triphosphate-riboflavin mononucleotide transadenylase, adenosine triphosphate-riboflavine mononucleotide transadenylase, riboflavin adenine dinucleotide pyrophosphorylase, riboflavine adenine dinucleotide adenylyltransferase, flavin adenine dinucleotide synthetase, FADS, FMN adenylyltransferase
proteins: R53.1
citations:
- phosphate + riboflavin => H2O + FMN in the cytosol. RXN909 220 c (EC 3.1.3.2), encoded by pho-5. Synonyms: none
proteins: B0361.7
citations: